AGORA2 Salmonella enterica subsp enterica serovar Dublin str HWS51: Citric acid cycle
Organism: Salmonella enterica subsp enterica serovar Dublin str HWS51
22 reactions and 35 genes.

reaction | equation | compartment | EC | gene rule | PMID
ACONTa: aconitase (half-reaction A, Citrate hydro-lyase) | Citrate <=> cis-Aconitate + H2O | cytosol | 4.2.1.3 | BWD35_RS20055 or (BWD35_RS12890 and BWD35_RS12890) | -
ACONTb: aconitase (half-reaction B, Isocitrate hydro-lyase) | cis-Aconitate + H2O <=> Isocitrate | cytosol | 4.2.1.3 | BWD35_RS20055 or (BWD35_RS12890 and BWD35_RS12890) | -
ICDHxi: isocitrate dehydrogenase NAD irreversible | Isocitrate + NAD+ => 2-Oxoglutarate + CO2 + NADH | cytosol | - | - | -
r0163c: 2-oxoglutarate dehydrogenase | 2-Oxoglutarate + H+ + Thiamine diphosphate => 3-Carboxy-1-hydroxypropyl-ThPP + CO2 | cytosol | 1.2.4.2 | 687860.3.2419_11.peg or 687860.3.2420_12.peg or 687860.3.3998_13.peg | -
3CARLPDH: 3-Carboxy-1-hydroxypropyl-ThPP:lipoamide | 3-Carboxy-1-hydroxypropyl-ThPP + lipoamide <=> S-Succinyldihydrolipoamide + Thiamine diphosphate | cytosol | 1.2.4.2 | 687860.3.2419_11.peg or 687860.3.2420_12.peg or 687860.3.3998_13.peg | -
ICDHy: Isocitrate Dehydrogenase (NADP) | Isocitrate + NADP+ => 2-Oxoglutarate + CO2 + NADPH | cytosol | 1.1.1.42 | 687860.3.4821_7.peg | -
ICL: Isocitrate lyase | Isocitrate => glyoxylate + Succinate | cytosol | 4.1.3.1 | 687860.3.1965_41.peg | -
SUCD1i: succinate dehydrogenase | FAD + Succinate => FADH2 + Fumarate | cytosol | - | - | -
FRD2: fumarate reductase | Fumarate + Menaquinol 8 => Menaquinone 8 + Succinate | cytosol | 1.3.99.1 | 687860.3.2521_26.peg or 687860.3.2522_24.peg or 687860.3.2524_22.peg | -
SUCDimq: succinate dehydrogenase (irreversible) (menaquinone8) | Menaquinone 8 + Succinate => Fumarate + Menaquinol 8 | cytosol | - | 687860.3.2415_29.peg or 687860.3.2416_33.peg | -
FRD3: fumarate reductase | 2-Demethylmenaquinol 8 + Fumarate => 2-Demethylmenaquinone 8 + Succinate | cytosol | 1.3.99.1 | 687860.3.2521_26.peg or 687860.3.2522_24.peg or 687860.3.2524_22.peg | -
SUCDi: succinate dehydrogenase (irreversible) | Ubiquinone-8 + Succinate => Fumarate + Ubiquinol-8 | cytosol | 1.3.5.2 | 687860.3.2415_29.peg or 687860.3.2416_33.peg | -
FRD7: fumarate reductase | Fumarate + Ubiquinol-8 => Ubiquinone-8 + Succinate | cytosol | 1.3.99.1 | - | -
SUCOAS: succinyl-CoA synthetase (ADP-forming) | ATP + CoA + Succinate <=> ADP + phosphate + Succinyl-CoA | cytosol | 6.2.1.5 | 687860.3.2421_21.peg or 687860.3.2422_20.peg | -
r0556ci: succinyl-CoA:enzyme N6-(dihydrolipoyl)lysine S-succinyltransferase, irreversible | dihydrolipoamide + Succinyl-CoA => S-Succinyldihydrolipoamide + CoA | cytosol | - | 687860.3.2419_11.peg or 687860.3.2420_12.peg or 687860.3.3998_13.peg | -
FUM: Fumarase | Fumarate + H2O <=> L-malate | cytosol | 4.2.1.2 | 687860.3.2480_35.peg or 687860.3.2506_36.peg or 687860.3.3003_36.peg or 687860.3.3004_34.peg | -
MDH: Malate Dehydrogenase | L-malate + NAD+ <=> H+ + NADH + Oxaloacetate | cytosol | 1.1.1.299, 1.1.1.37 | 687860.3.1534_38.peg or 687860.3.3114_38.peg | -
OAASr: Oxaloacetate synthase, reversible | Citrate + CoA + H+ <=> Acetyl-CoA + H2O + Oxaloacetate | cytosol | 2.3.3.1, 2.3.3.3, 4.1.3.7 | 687860.3.2414.peg | -
PPCK: phosphoenolpyruvate carboxykinase | ATP + Oxaloacetate => ADP + CO2 + Phosphoenolpyruvate | cytosol | 4.1.1.49 | BWD35_RS01750 | -
ME1: malic enzyme (NAD) | L-malate + NAD+ => CO2 + NADH + Pyruvate | cytosol | 1.1.1.38 | BWD35_RS12100 | -
CITL: Citrate Lyase | Citrate => Acetate + Oxaloacetate | cytosol | 4.1.3.6 | (BWD35_RS20550 or BWD35_RS17290) or (BWD35_RS20545 or BWD35_RS17295) or (BWD35_RS17285 or BWD35_RS20555) | -
SUCD4: succinate dehyrdogenase | FADH2 + Ubiquinone-8 <=> FAD + Ubiquinol-8 | cytosol | 1.3.99.1 | ((BWD35_RS22145 or BWD35_RS16785) and (BWD35_RS16790 or BWD35_RS22140)) or BWD35_RS16800 or BWD35_RS16795 | -